A KEGG organism pathway
Organism: Agarivorans sp. B2Z047 (Prokaryotes > Bacteria > other Gammaproteobacteria > Agarivorans)
The steps and any description are KEGG's general ones. This genome's genes are matched to them by orthology.

[Reactions]
  3-Oxoadipyl-CoA => Succinyl-CoA + Acetyl-CoA. Succinyl-CoA + Acetyl-CoA <=> CoA + 3-Oxoadipyl-CoA (R00829, EC 2.3.1.16). Catalysed by acetyl-CoA acyltransferase: fadA (LQZ07_00090), fadI (LQZ07_15585).
  2-Carboxy-2,5-dihydro-5-oxofuran-2-acetate <=> 2-Oxo-2,3-dihydrofuran-5-acetate. 2-Carboxy-2,5-dihydro-5-oxofuran-2-acetate <=> 2-Oxo-2,3-dihydrofuran-5-acetate + CO2 (R03470, EC 4.1.1.44). Catalysed by 4-carboxymuconolactone decarboxylase: LQZ07_12305.
  3-Hydroxypimeloyl-CoA => 3-Oxopimeloyl-CoA. 3-Hydroxypimeloyl-CoA + NAD+ <=> 3-Oxopimeloyl-CoA + NADH + H+ (R05305, EC 1.1.1.35). Catalysed by 3-hydroxyacyl-CoA dehydrogenase / enoyl-CoA hydratase / 3-hydroxybutyryl-CoA epimerase: fadJ (LQZ07_15580); 3-hydroxyacyl-CoA dehydrogenase / enoyl-CoA hydratase / 3-hydroxybutyryl-CoA epimerase / enoyl-CoA isomerase: fadB (LQZ07_00095).
  3-Oxopimeloyl-CoA => Glutaryl-CoA. 3-Oxopimeloyl-CoA + CoA <=> Glutaryl-CoA + Acetyl-CoA (R05586, EC 2.3.1.16). Catalysed by acetyl-CoA acyltransferase: fadA, fadI.
  Crotonoyl-CoA => (S)-3-Hydroxybutanoyl-CoA. (S)-3-Hydroxybutanoyl-CoA <=> Crotonoyl-CoA + H2O (R03026, EC 4.2.1.17). Catalysed by 3-hydroxyacyl-CoA dehydrogenase / enoyl-CoA hydratase / 3-hydroxybutyryl-CoA epimerase: fadJ; 3-hydroxyacyl-CoA dehydrogenase / enoyl-CoA hydratase / 3-hydroxybutyryl-CoA epimerase / enoyl-CoA isomerase: fadB.
  Acetoacetyl-CoA => Acetyl-CoA. 2 Acetyl-CoA <=> CoA + Acetoacetyl-CoA (R00238, EC 2.3.1.16). Catalysed by acetyl-CoA acyltransferase: fadA, fadI.
  Glutaconyl-1-CoA => Crotonoyl-CoA. Glutaconyl-1-CoA <=> Crotonoyl-CoA + CO2 (R03028, EC 1.3.8.6, 7.2.4.5). Catalysed by carboxybiotin decarboxylase: LQZ07_17445.

The pathway described above: Benzoate degradation - Agarivorans sp. B2Z047
KEGG pathway agq00362
Class: Metabolism > Xenobiotics biodegradation and metabolism
